Terpenoid backbone biosynthesis - Campylobacter jejuni subsp. jejuni PT14
KEGG pathway cjp00900
Organism: Campylobacter jejuni subsp. jejuni PT14 (Prokaryotes > Bacteria > Campylobacterota > Campylobacter)
The steps and any description are KEGG's general ones. This genome's genes are matched to them by orthology.
Class: Metabolism > Metabolism of terpenoids and polyketides

Terpenoids, also known as isoprenoids, are a large class of natural products consisting of isoprene (C5) units. There are two biosynthetic pathways, the mevalonate pathway and the non-mevalonate pathway or the MEP/DOXP pathway, for the terpenoid building blocks: isopentenyl diphosphate (IPP) and dimethylallyl diphosphate (DMAPP). The action of prenyltransferases then generates higher-order building blocks: geranyl diphosphate (GPP), farsenyl diphosphate (FPP), and geranylgeranyl diphosphate (GGPP), which are the precursors of monoterpenoids (C10), sesquiterpenoids (C15), and diterpenoids (C20), respectively. Condensation of these building blocks gives rise to the precursors of sterols (C30) and carotenoids (C40). The MEP/DOXP pathway is absent in higher animals and fungi, but in green plants the MEP/DOXP and mevalonate pathways co-exist in separate cellular compartments. The MEP/DOXP pathway, operating in the plastids, is responsible for the formation of essential oil monoterpenes and linalyl acetate, some sesquiterpenes, diterpenes, and carotenoids and phytol. The mevalonate pathway, operating in the cytosol, gives rise to triterpenes, sterols, and most sesquiterpenes.

## C5 isoprenoid biosynthesis, non-mevalonate pathway (module M00096, partly present)
1) D-Glyceraldehyde 3-phosphate + Pyruvate <=> 1-Deoxy-D-xylulose 5-phosphate. Pyruvate + D-Glyceraldehyde 3-phosphate <=> 1-Deoxy-D-xylulose 5-phosphate + CO2 (R05636, EC 2.2.1.7). Catalysed by 1-deoxy-D-xylulose-5-phosphate synthase: A911_01550.
2) 1-Deoxy-D-xylulose 5-phosphate => 2-C-Methyl-D-erythritol 4-phosphate. 2-C-Methyl-D-erythritol 4-phosphate + NADP+ <=> 1-Deoxy-D-xylulose 5-phosphate + NADPH + H+ (R05688, EC 1.1.1.267). Catalysed by 1-deoxy-D-xylulose-5-phosphate reductoisomerase: A911_06540.
3) 2-C-Methyl-D-erythritol 4-phosphate => 4-(Cytidine 5'-diphospho)-2-C-methyl-D-erythritol. 2-C-Methyl-D-erythritol 4-phosphate + CTP <=> 4-(Cytidine 5'-diphospho)-2-C-methyl-D-erythritol + Diphosphate (R05633, EC 2.7.7.60). Catalysed by 2-C-methyl-D-erythritol 4-phosphate cytidylyltransferase / 2-C-methyl-D-erythritol 2,4-cyclodiphosphate synthase: ispDF (A911_07735).
4) 4-(Cytidine 5'-diphospho)-2-C-methyl-D-erythritol => 2-Phospho-4-(cytidine 5'-diphospho)-2-C-methyl-D-erythritol. 4-(Cytidine 5'-diphospho)-2-C-methyl-D-erythritol + ATP <=> 2-Phospho-4-(cytidine 5'-diphospho)-2-C-methyl-D-erythritol + ADP (R05634, EC 2.7.1.148). Catalysed by 4-diphosphocytidyl-2-C-methyl-D-erythritol kinase: A911_05345.
5) 2-Phospho-4-(cytidine 5'-diphospho)-2-C-methyl-D-erythritol => 2-C-Methyl-D-erythritol 2,4-cyclodiphosphate. 2-Phospho-4-(cytidine 5'-diphospho)-2-C-methyl-D-erythritol <=> 2-C-Methyl-D-erythritol 2,4-cyclodiphosphate + CMP (R05637, EC 4.6.1.12). Catalysed by 2-C-methyl-D-erythritol 4-phosphate cytidylyltransferase / 2-C-methyl-D-erythritol 2,4-cyclodiphosphate synthase: ispDF.
6) 2-C-Methyl-D-erythritol 2,4-cyclodiphosphate => 1-Hydroxy-2-methyl-2-butenyl 4-diphosphate. 2-C-Methyl-D-erythritol 2,4-cyclodiphosphate + 2 Reduced ferredoxin <=> 1-Hydroxy-2-methyl-2-butenyl 4-diphosphate + H2O + 2 Oxidized ferredoxin (R08689, EC 1.17.7.1). Catalysed by (E)-4-hydroxy-3-methylbut-2-enyl-diphosphate synthase: ispG (A911_03340). Alternatively: 1-Hydroxy-2-methyl-2-butenyl 4-diphosphate + H2O + Oxidized flavodoxin <=> 2-C-Methyl-D-erythritol 2,4-cyclodiphosphate + Reduced flavodoxin (R10859, EC 1.17.7.3). Catalysed by (E)-4-hydroxy-3-methylbut-2-enyl-diphosphate synthase: ispG.
7) 1-Hydroxy-2-methyl-2-butenyl 4-diphosphate => Isopentenyl diphosphate. 1-Hydroxy-2-methyl-2-butenyl 4-diphosphate + 2 Reduced ferredoxin + 2 H+ <=> Isopentenyl diphosphate + 2 Oxidized ferredoxin + H2O (R05884, EC 1.17.7.4). Catalysed by 4-hydroxy-3-methylbut-2-en-1-yl diphosphate reductase: ispH (A911_04320).
8) Isopentenyl diphosphate <=> Dimethylallyl diphosphate. Reaction R01123. No gene is listed for this step.

## C10-C20 isoprenoid biosynthesis, bacteria (module M00364, partly present)
1) Dimethylallyl diphosphate + Isopentenyl diphosphate => Geranyl diphosphate. Dimethylallyl diphosphate + Isopentenyl diphosphate <=> Diphosphate + Geranyl diphosphate (R01658, EC 2.5.1.1). Catalysed by geranylgeranyl diphosphate synthase, type II: A911_07920.
2) Geranyl diphosphate + Isopentenyl diphosphate => trans,trans-Farnesyl diphosphate. Geranyl diphosphate + Isopentenyl diphosphate <=> Diphosphate + trans,trans-Farnesyl diphosphate (R02003, EC 2.5.1.10). Catalysed by geranylgeranyl diphosphate synthase, type II: A911_07920.
3) trans,trans-Farnesyl diphosphate + Isopentenyl diphosphate => Geranylgeranyl diphosphate. trans,trans-Farnesyl diphosphate + Isopentenyl diphosphate <=> Diphosphate + Geranylgeranyl diphosphate (R02061, EC 2.5.1.29). Catalysed by geranylgeranyl diphosphate synthase, type II: A911_07920.

## Further reactions
* trans-Anhydromevalonate 5-phosphate => Isopentenyl phosphate. trans-Anhydromevalonate 5-phosphate <=> Isopentenyl phosphate + CO2 (R12895, EC 4.1.1.126). Catalysed by flavin prenyltransferase: A911_03720.
* 1-Hydroxy-2-methyl-2-butenyl 4-diphosphate => Dimethylallyl diphosphate. Dimethylallyl diphosphate + 2 Oxidized ferredoxin + H2O <=> 1-Hydroxy-2-methyl-2-butenyl 4-diphosphate + 2 Reduced ferredoxin + 2 H+ (R08210, EC 1.17.7.4). Catalysed by 4-hydroxy-3-methylbut-2-en-1-yl diphosphate reductase: ispH.
* trans,trans-Farnesyl diphosphate => di-trans,poly-cis-Undecaprenyl diphosphate. trans,trans-Farnesyl diphosphate + 8 Isopentenyl diphosphate <=> di-trans,poly-cis-Undecaprenyl diphosphate + 8 Diphosphate (R06447, EC 2.5.1.31). Catalysed by undecaprenyl diphosphate synthase: A911_03995.
* trans,trans-Farnesyl diphosphate => all-trans-Octaprenyl diphosphate. trans,trans-Farnesyl diphosphate + 5 Isopentenyl diphosphate <=> all-trans-Octaprenyl diphosphate + 5 Diphosphate (R09248, EC 2.5.1.90). Catalysed by octaprenyl-diphosphate synthase: A911_02635.
